Histidine metabolism in Enterococcus raffinosus DSM 5633
Subsystem of AGORA2 Enterococcus raffinosus DSM 5633, a genome-scale metabolic model of Enterococcus raffinosus DSM 5633, version 2.01. It holds 11 reactions and 11 genes.

1. ATP phosphoribosyltransferase, EC 2.4.2.17
   ATP + 5-Phospho-alpha-D-ribose 1-diphosphate → Diphosphate + 1-(5-Phosphoribosyl)-ATP  (cytosol)
   Genes: RV13_RS03980 or (RV13_RS03980 and unknown gene)

2. phosphoribosyl-ATP pyrophosphatase, EC 3.6.1.31
   H2O + 1-(5-Phosphoribosyl)-ATP → H+ + Diphosphate + 1-(5-Phosphoribosyl)-AMP  (cytosol)
   Genes: RV13_RS04015 and RV13_RS04015

3. phosphoribosyl-AMP cyclohydrolase, EC 3.5.4.19
   H2O + 1-(5-Phosphoribosyl)-AMP → 1-(5-Phosphoribosyl)-5-[(5-phosphoribosylamino)methylideneamino]imidazole-4-carboxamide  (cytosol)
   Genes: RV13_RS04015 and RV13_RS04015

4. 1-(5-phosphoribosyl)-5-[(5-phosphoribosylamino)methylideneamino)imidazole-4-carboxamide isomerase, EC 5.3.1.16
   1-(5-Phosphoribosyl)-5-[(5-phosphoribosylamino)methylideneamino]imidazole-4-carboxamide ⇌ 5-[(5-phospho-1-deoxyribulos-1-ylamino)methylideneamino]-1-(5-phosphoribosyl)imidazole-4-carboxamide  (cytosol)
   Genes: RV13_RS04005

5. Imidazole-glycerol-3-phosphate synthase, EC 2.4.2.-
   L-glutamine + 5-[(5-phospho-1-deoxyribulos-1-ylamino)methylideneamino]-1-(5-phosphoribosyl)imidazole-4-carboxamide → 5-Amino-1-(5-Phospho-D-ribosyl)imidazole-4-carboxamide + D-erythro-1-(Imidazol-4-yl)glycerol 3-phosphate + L-glutamate + H+  (cytosol)
   Genes: RV13_RS04000 and RV13_RS04010

6. imidazoleglycerol-phosphate dehydratase, EC 4.2.1.19
   D-erythro-1-(Imidazol-4-yl)glycerol 3-phosphate → H2O + 3-(Imidazol-4-yl)-2-oxopropyl phosphate  (cytosol)
   Genes: RV13_RS03995

7. Histidinol-phosphate aminotransferase (EC 2.6.1.9)
   2-Oxoglutarate + L-Histidinol phosphate ⇌ L-glutamate + 3-(Imidazol-4-yl)-2-oxopropyl phosphate  (cytosol)
   Genes: unknown gene and RV13_RS03990

8. histidinol-phosphatase, EC 3.1.3.15
   H2O + L-Histidinol phosphate → L-Histidinol + phosphate  (cytosol)
   Genes: RV13_RS04020 or RV13_RS19365

9. L-histidinol:NAD+ oxidoreductase
   L-Histidinol + NAD+ ⇌ H+ + L-Histidinal + NADH  (cytosol)
   Genes: RV13_RS03985

10. L-histidinal:NAD+ oxidoreductase
   H2O + L-Histidinal + NAD+ → 2 H+ + L-histidine + NADH  (cytosol)
   Genes: RV13_RS03985

11. Imidazole Acetaldeyde Dehydrogenase, EC 1.2.1.3
   H2O + imidazole-4-acetaldehyde + NAD+ → 2 H+ + imidazol-4-ylacetate + NADH  (cytosol)
   Genes: RV13_RS12865